5-aminoimidazole ribonucleotide biosynthesis I in Lachnospiraceae bacterium
Subsystem of Generated by homology with MetaCyc database (JunGeng/Microbiota-D3), a genome-scale metabolic model of Lachnospiraceae bacterium. It holds 4 reactions and 6 genes.

reaction | equation | compartment | EC | gene rule | PMID
phosphoribosylaminemdashglycine ligase;phosphoribosylglycinamidine synthetase;phosphoribosylglycinamide ligase | 5-phospho-beta-D-ribosylamine + ATP + glycine => N1-(5-phospho-beta-D-ribosyl)glycinamide + ADP + H+ + phosphate | system | 6.3.4.13 | WP_009253881.1 | -
phosphoribosylglycinamide formyltransferase | N1-(5-phospho-beta-D-ribosyl)glycinamide + FORMYL-THF-GLU-N <=> N2-formyl-N1-(5-phospho-beta-D-ribosyl)glycinamide + H+ + H4PteGlun | system | 2.1.2.2 | WP_009253881.1 or WP_009253882.1 | -
phosphoribosylformylglycinamidine cyclo-ligase;phosphoribosylformylglycinamide cyclo-ligase;phosphoribosylaminoimidazole synthetase | 2-(formamido)-N1-(5-phospho-beta-D-ribosyl)acetamidine + ATP => 5-amino-1-(5-phospho-beta-D-ribosyl)imidazole + ADP + H+ + phosphate | system | 6.3.3.1 | WP_009253881.1 or WP_009253883.1 or WP_009254653.1 | -
amidophosphoribosyltransferase;phosphoribosylpyrophosphate amidotransferase | 5-phospho-beta-D-ribosylamine + L-glutamate + diphosphate <=> L-glutamine + 5-phospho-alpha-D-ribose 1-diphosphate + H2O | system | 2.4.2.14 | WP_009250781.1 or WP_009256388.1 | -